A KEGG organism pathway
Organism: Sturnus vulgaris (common starling) (Eukaryotes > Animals > Birds > Passeriformes) (part 13 of 14)
The steps and any description are KEGG's general ones. This genome's genes are matched to them by orthology.

Further reactions
* 5-Hydroxyindoleacetaldehyde <=> 5-Hydroxyindoleacetate. 5-Hydroxyindoleacetaldehyde + Oxygen + H2O <=> 5-Hydroxyindoleacetate + Hydrogen peroxide (R04904, EC 1.2.3.1). Catalysed by aldehyde oxidase: AOX1.
* 5-Hydroxykynurenamine <=> 4,6-Dihydroxyquinoline. 5-Hydroxykynurenamine + H2O + Oxygen <=> 4,6-Dihydroxyquinoline + Ammonia + Hydrogen peroxide + H2O (R04908, EC 1.4.3.4). Catalysed by monoamine oxidase: 106853514, 106853521.
* 5-Hydroxykynurenamine <=> 5-Hydroxykynurenine. 5-Hydroxykynurenamine + CO2 <=> 5-Hydroxykynurenine (R04909, EC 4.1.1.28). Catalysed by aromatic-L-amino-acid/L-tryptophan decarboxylase: DDC.
* Se-Methyl-L-selenocysteine <=> Methaneselenol. Se-Methyl-L-selenocysteine + H2O <=> Pyruvate + Ammonia + Methaneselenol (R09366, EC 4.4.1.1, 4.4.1.13). Catalysed by kynurenine---oxoglutarate transaminase / cysteine-S-conjugate beta-lyase / glutamine---phenylpyruvate transaminase: KYAT1, KYAT3; cystathionine gamma-lyase: 106862558.
* L-Selenocystathionine <=> Selenohomocysteine. L-Selenocystathionine + H2O <=> Selenohomocysteine + Ammonia + Pyruvate (R04941, EC 4.4.1.13). Catalysed by kynurenine---oxoglutarate transaminase / cysteine-S-conjugate beta-lyase / glutamine---phenylpyruvate transaminase: KYAT1, KYAT3.
* Selenohomocysteine <=> L-Selenomethionine. Selenohomocysteine + 5-Methyltetrahydropteroyltri-L-glutamate <=> L-Selenomethionine + Tetrahydropteroyltri-L-glutamate (R09365, EC 2.1.1.13). Catalysed by 5-methyltetrahydrofolate--homocysteine methyltransferase: MTR.
* L-Selenomethionine <=> Methaneselenol. L-Selenomethionine + H2O <=> Methaneselenol + Ammonia + 2-Oxobutanoate (R04770, EC 4.4.1.1). Catalysed by cystathionine gamma-lyase: 106862558.
* L-Selenomethionine <=> Selenomethionyl-tRNA(Met). ATP + L-Selenomethionine + tRNA(Met) <=> AMP + Diphosphate + Selenomethionyl-tRNA(Met) (R04773, EC 6.1.1.10). Catalysed by methionyl-tRNA synthetase: MARS2 (106862160), MARS1 (106862639).
* D-Urobilinogen <=> Bilirubin beta-diglucuronide. Bilirubin beta-diglucuronide + 2 H2O + 3 Reduced acceptor <=> D-Urobilinogen + 2 D-Glucuronate + 3 Acceptor (R04979, EC 3.2.1.31). Catalysed by beta-glucuronidase: GUSB.
* GA1 <=> GA2. GA1 + H2O <=> GA2 + D-Galactose (R05112, EC 3.2.1.23). Catalysed by beta-galactosidase: GLB1.
* GA2 <=> Lactosylceramide. GA2 + H2O <=> Lactosylceramide + N-Acetyl-D-galactosamine (R03492, EC 3.2.1.52). Catalysed by hexosaminidase: HEXB, HEXA.
* trans-3-Chloroacrylic acid <=> trans-3-Chloroallyl aldehyde. trans-3-Chloroallyl aldehyde + H2O <=> trans-3-Chloroacrylic acid + 2 H+ (R05237, EC 1.2.1.3). Catalysed by aldehyde dehydrogenase (NAD+): ALDH2, ALDH3A2.
* trans-3-Chloroallyl aldehyde <=> trans-3-Chloro-2-propene-1-ol. trans-3-Chloro-2-propene-1-ol + NAD+ <=> trans-3-Chloroallyl aldehyde + NADH + H+ (R05233, EC 1.1.1.1). Catalysed by S-(hydroxymethyl)glutathione dehydrogenase / alcohol dehydrogenase: 106852558.
* cis-3-Chloroacrylic acid <=> cis-3-Chloroallyl aldehyde. cis-3-Chloroallyl aldehyde + H2O <=> cis-3-Chloroacrylic acid + 2 H+ (R05238, EC 1.2.1.3). Catalysed by aldehyde dehydrogenase (NAD+): ALDH2, ALDH3A2.
* cis-3-Chloroallyl aldehyde <=> cis-3-Chloro-2-propene-1-ol. cis-3-Chloro-2-propene-1-ol + NAD+ <=> cis-3-Chloroallyl aldehyde + NADH + H+ (R05234, EC 1.1.1.1). Catalysed by S-(hydroxymethyl)glutathione dehydrogenase / alcohol dehydrogenase: 106852558.
* Chloroacetic acid <=> Chloroacetaldehyde. Chloroacetaldehyde + NAD+ + H2O <=> Chloroacetic acid + NADH + H+ (R05286, EC 1.2.1.3). Catalysed by aldehyde dehydrogenase (NAD+): ALDH2, ALDH3A2.
* cis-2-Chloro-4-carboxymethylenebut-2-en-1,4-olide <=> 2-Chloromaleylacetate. cis-2-Chloro-4-carboxymethylenebut-2-en-1,4-olide + H2O <=> 2-Chloromaleylacetate (R05511, EC 3.1.1.45). Catalysed by carboxymethylenebutenolidase: CMBL, 106850781.
* 1-Phosphatidyl-1D-myo-inositol 3,5-bisphosphate <=> 1-Phosphatidyl-1D-myo-inositol 3-phosphate. ATP + 1-Phosphatidyl-1D-myo-inositol 3-phosphate <=> ADP + 1-Phosphatidyl-1D-myo-inositol 3,5-bisphosphate (R05802, EC 2.7.1.150). Catalysed by 1-phosphatidylinositol-3-phosphate 5-kinase: PIKFYVE (106855534).
* Sialyl-Tn antigen <=> Tn antigen. CMP-N-acetylneuraminate + Tn antigen <=> CMP + Sialyl-Tn antigen (R05911, EC 2.4.3.3). Catalysed by alpha-N-acetylgalactosaminide alpha-2,6-sialyltransferase (sialyltransferase 7A): ST6GALNAC1.
* GT1aalpha <=> GD1a. CMP-N-acetylneuraminate + GD1a <=> CMP + GT1aalpha (R05945). Catalysed by N-acetylgalactosaminide alpha-2,6-sialyltransferase (sialyltransferase 7F): ST6GALNAC6 (106851392).
* GQ1balpha <=> GT1b. CMP-N-acetylneuraminate + GT1b <=> CMP + GQ1balpha (R05951). Catalysed by N-acetylgalactosaminide alpha-2,6-sialyltransferase (sialyltransferase 7F): ST6GALNAC6.
* GD1a <=> GM1b. CMP-N-acetylneuraminate + GM1b <=> CMP + GD1a (R05959, EC 2.4.3.7). Catalysed by N-acetylgalactosaminide alpha-2,6-sialyltransferase (sialyltransferase 7C): ST6GALNAC3; N-acetylgalactosaminide alpha-2,6-sialyltransferase (sialyltransferase 7D): ST6GALNAC4; N-acetylgalactosaminide alpha-2,6-sialyltransferase (sialyltransferase 7E): ST6GALNAC5 (106850690); N-acetylgalactosaminide alpha-2,6-sialyltransferase (sialyltransferase 7F): ST6GALNAC6.
* Forssman antigen <=> Globoside. UDP-N-acetyl-D-galactosamine + Globoside <=> UDP + Forssman antigen (R05965, EC 2.4.1.88). Catalysed by globoside alpha-N-acetylgalactosaminyltransferase: GBGT1.
* Forssman antigen <=> Globoside. H2O + Forssman antigen <=> N-Acetyl-D-galactosamine + Globoside (R05966, EC 3.2.1.49). Catalysed by alpha-N-acetylgalactosaminidase: NAGA (106856926).
* Sialyl-3-paragloboside <=> IV3NeuAc,III3Fuc-nLc4Cer. GDP-L-fucose + Sialyl-3-paragloboside <=> GDP + IV3NeuAc,III3Fuc-nLc4Cer (R06075, EC 2.4.1.-). Catalysed by galactoside alpha-1,3-fucosyltransferase 4: FUT4; galactoside alpha-1,3-fucosyltransferase 7: FUT7 (106855961).
* Type IA glycolipid <=> IV2Fuc-Lc4Cer. UDP-N-acetyl-D-galactosamine + IV2Fuc-Lc4Cer <=> UDP + Type IA glycolipid (R06167, EC 2.4.1.40). Catalysed by histo-blood group ABO system transferase: 106863999.
* L-Allothreonine <=> Glycine. L-Allothreonine <=> Glycine + Acetaldehyde (R06171, EC 4.1.2.48). Catalysed by threonine aldolase: 106859953.
* Type II A antigen <=> IV2Fuc-nLc4Cer. UDP-N-acetyl-D-galactosamine + IV2Fuc-nLc4Cer <=> UDP + Type II A antigen (R06187, EC 2.4.1.40). Catalysed by histo-blood group ABO system transferase: 106863999.
* Type IIIH glycolipid <=> Type IIIA glycolipid. UDP-N-acetyl-D-galactosamine + Type IIIH glycolipid <=> UDP + Type IIIA glycolipid (R06197, EC 2.4.1.40). Catalysed by histo-blood group ABO system transferase: 106863999.
* 20-HETE <=> Arachidonate. Arachidonate + [Reduced NADPH---hemoprotein reductase] + Oxygen <=> 20-HETE + [Oxidized NADPH---hemoprotein reductase] + H2O (R07041, EC 1.14.14.80). Catalysed by long-chain fatty acid omega-monooxygenase: CYP2U1 (106854386).
* 11H-14,15-EETA <=> 15(S)-HPETE. 15(S)-HPETE <=> 11H-14,15-EETA (R07043, EC 1.14.14.1). Catalysed by cytochrome P450 family 2 subfamily C: 106855352, 106862297; cytochrome P450 family 2 subfamily J: CYP2J2, 106849804.
* 15(S)-HPETE <=> Arachidonate. Arachidonate + Oxygen <=> 15(S)-HPETE (R01593, EC 1.13.11.33). Catalysed by arachidonate 15-lipoxygenase (second type) / 8-lipoxygenase (S-type): 106864453.
* 15(S)-HPETE <=> (15S)-15-Hydroxy-5,8,11-cis-13-trans-eicosatetraenoate. 2 Glutathione + 15(S)-HPETE <=> Glutathione disulfide + (15S)-15-Hydroxy-5,8,11-cis-13-trans-eicosatetraenoate + H2O (R07035, EC 1.11.1.12). Catalysed by phospholipid-hydroperoxide glutathione peroxidase: GPX4.
* 15(S)-HPETE <=> 15H-11,12-EETA (R07042, EC 1.14.14.1). Catalysed by cytochrome P450 family 2 subfamily C: 106855352, 106862297; cytochrome P450 family 2 subfamily J: CYP2J2, 106849804.
* 15H-11,12-EETA <=> 11,12,15-THETA. 15H-11,12-EETA + H2O <=> 11,12,15-THETA (R07044, EC 1.14.14.1). Catalysed by cytochrome P450 family 2 subfamily J: CYP2J2, 106849804.
* 11H-14,15-EETA <=> 11,14,15-THETA. 11H-14,15-EETA + H2O <=> 11,14,15-THETA (R07045, EC 1.14.14.1). Catalysed by cytochrome P450 family 2 subfamily J: CYP2J2, 106849804.
* 19(S)-HETE <=> Arachidonate. Arachidonate + [Reduced NADPH---hemoprotein reductase] + Oxygen <=> 19(S)-HETE + [Oxidized NADPH---hemoprotein reductase] + H2O (R07046, EC 1.14.14.1, 1.14.14.80). Catalysed by cytochrome P450 family 2 subfamily J: CYP2J2, 106849804; long-chain fatty acid omega-monooxygenase: CYP2U1.
* 9(10)-EpOME <=> Linoleate. Linoleate + Oxygen + NADPH + H+ <=> 9(10)-EpOME + NADP+ + H2O (R07055, EC 1.14.14.1). Catalysed by cytochrome P450 family 2 subfamily C: 106855352, 106862297; cytochrome P450 family 2 subfamily J: CYP2J2, 106849804; cytochrome P450 family 3 subfamily A: 106849722, 106849729.
* 12(13)-EpOME <=> Linoleate. Linoleate + Oxygen + NADPH + H+ <=> 12(13)-EpOME + NADP+ + H2O (R07056, EC 1.14.14.1). Catalysed by cytochrome P450 family 2 subfamily C: 106855352, 106862297; cytochrome P450 family 2 subfamily J: CYP2J2, 106849804; cytochrome P450 family 3 subfamily A: 106849722, 106849729.
* 1-(1-Alkenyl)-sn-glycero-3-phosphoethanolamine <=> O-1-Alk-1-enyl-2-acyl-sn-glycero-3-phosphoethanolamine. O-1-Alk-1-enyl-2-acyl-sn-glycero-3-phosphoethanolamine + H2O <=> 1-(1-Alkenyl)-sn-glycero-3-phosphoethanolamine + Carboxylate (R07379, EC 3.1.1.4). Catalysed by secretory phospholipase A2: PROCA1, PLA2G12A, 106854611, 106856387, PLA2G12B, PLA2G10, PLA2G3, PLA2G1B; phospholipase B1, membrane-associated: PLB1; cytosolic phospholipase A2: 106848938, 106848939, 106848940, 106848941, 106848942, 106848955, 106848957, 106848958, PLA2G4F, PLA2G4A; calcium-independent phospholipase A2: PLA2G6.
* 1-(1-Alkenyl)-sn-glycero-3-phosphoethanolamine <=> 1-(1-Alkenyl)-sn-glycerol. 1-(1-Alkenyl)-sn-glycero-3-phosphoethanolamine + H2O <=> 1-(1-Alkenyl)-sn-glycerol + Ethanolamine phosphate (R07380, EC 3.1.4.-). Catalysed by ectonucleotide pyrophosphatase/phosphodiesterase family member 6: ENPP6 (106855640).
* 1-(1-Alkenyl)-sn-glycero-3-phosphoethanolamine <=> 1-(1-Alkenyl)-sn-glycero-3-phosphate. 1-(1-Alkenyl)-sn-glycero-3-phosphoethanolamine + H2O <=> 1-(1-Alkenyl)-sn-glycero-3-phosphate + Ethanolamine (R07388, EC 3.1.4.39). Catalysed by ectonucleotide pyrophosphatase/phosphodiesterase family member 2: ENPP2 (106849485); lysophospholipase D: GDPD1 (106853426).
* 4-Fluoromuconolactone <=> 2-Maleylacetate. 4-Fluoromuconolactone + H2O <=> 2-Maleylacetate + Hydrofluoric acid (R08121, EC 3.1.1.45). Catalysed by carboxymethylenebutenolidase: CMBL, 106850781.
* 9-cis-Retinol <=> 9-cis-Retinal. 9-cis-Retinol + NAD+ <=> 9-cis-Retinal + NADH + H+ (R08382, EC 1.1.1.315). Catalysed by 11-cis-retinol dehydrogenase / 3alpha-hydroxysteroid dehydrogenase: RDH5.
* 9-cis-Retinal <=> 9-cis-Retinoic acid. 9-cis-Retinal + Oxygen + H2O <=> 9-cis-Retinoic acid + Hydrogen peroxide (R08384, EC 1.2.3.1). Catalysed by aldehyde oxidase: AOX1.
* 9-cis-Retinal <=> 9-cis-Retinoic acid. 9-cis-Retinal + NAD+ + H2O <=> 9-cis-Retinoic acid + NADH + H+ (R08385, EC 1.2.1.36). Catalysed by retinal dehydrogenase: ALDH1A2, ALDH1A3, ALDH1A1.
* 9-cis-Retinol <=> 9-cis-Retinal. 9-cis-Retinol + NADP+ <=> 9-cis-Retinal + NADPH + H+ (R08383, EC 1.1.1.-). Catalysed by retinol dehydrogenase 12: RDH12.
* Allopregnanolone <=> 5alpha-Pregnane-3alpha,17alpha-diol-20-one. Allopregnanolone + [Reduced NADPH---hemoprotein reductase] + Oxygen <=> 5alpha-Pregnane-3alpha,17alpha-diol-20-one + [Oxidized NADPH---hemoprotein reductase] + H2O (R13213, EC 1.14.14.19). Catalysed by steroid 17alpha-monooxygenase / 17alpha-hydroxyprogesterone deacetylase: CYP17A1.
* N-Acetyl-D-galactosamine <=> N-Acetyl-alpha-D-galactosamine 1-phosphate. N-Acetyl-D-galactosamine + ATP <=> N-Acetyl-alpha-D-galactosamine 1-phosphate + ADP (R08967, EC 2.7.1.157). Catalysed by N-acetylgalactosamine kinase: GALK2 (106860070).
* Links Long-chain acyl-CoA and CoA. Long-chain acyl-CoA + H2O <=> Long-chain fatty acid + CoA (R09450, EC 3.1.2.2). Catalysed by acyl-coenzyme A thioesterase 1/2/4: 106848987, 106849008, 106849009; acyl-coenzyme A thioesterase THEM4: THEM4 (106863862); acyl-coenzyme A thioesterase 7: ACOT7; acyl-coenzyme A thioesterase MBLAC2: MBLAC2 (106863637).
* Phosphatidylinositol-3,4,5-trisphosphate <=> 1-Phosphatidyl-1D-myo-inositol 3,4-bisphosphate. Phosphatidylinositol-3,4,5-trisphosphate + H2O <=> 1-Phosphatidyl-1D-myo-inositol 3,4-bisphosphate + Orthophosphate (R09827, EC 3.1.3.36, 3.1.3.86). Catalysed by inositol polyphosphate 5-phosphatase INPP5B/F: INPP5B, OCRL; phosphatidylinositol-3,4,5-trisphosphate 5-phosphatase 1: INPP5D (106855114); phosphatidylinositol-3,4,5-trisphosphate 5-phosphatase 2: INPPL1 (106856572), 106859050; inositol polyphosphate 5-phosphatase INPP5E: INPP5E; synaptojanin: SYNJ2, SYNJ1.
* Leukotriene C4 <=> Leukotriene D4. Leukotriene C4 + H2O <=> Leukotriene D4 + L-Glutamate (R09875, EC 3.4.19.14). Catalysed by gamma-glutamyltranspeptidase / glutathione hydrolase / leukotriene-C4 hydrolase: GGT1, GGT5.
* 2,3-Epoxymenaquinone <=> Menaquinol. 2,3-Epoxymenaquinone + Gla protein + H2O <=> Menaquinol + Gla protein precursor + CO2 + Oxygen (R09991, EC 4.1.1.90). Catalysed by vitamin K-dependent gamma-carboxylase: GGCX.
* 2,3-Epoxymenaquinone <=> Menaquinone. 2,3-Epoxymenaquinone + Dithiothreitol <=> Menaquinone + Oxidized dithiothreitol + H2O (R09992, EC 1.17.4.4). Catalysed by vitamin-K-epoxide reductase (warfarin-sensitive): VKORC1L1, VKORC1.
* Linamarin <=> Acetone cyanohydrin. Linamarin + H2O <=> Acetone cyanohydrin + beta-D-Glucose (R10040, EC 3.2.1.21). Catalysed by beta-glucosidase: 106856133.
* N-Acetylaspartylglutamylglutamate <=> N-Acetylaspartylglutamate. N-Acetylaspartylglutamylglutamate + H2O <=> N-Acetylaspartylglutamate + L-Glutamate (R10688, EC 3.4.17.21). Catalysed by glutamate carboxypeptidase II (folate hydrolase 1): 106853983.
* N-Acetylaspartylglutamate <=> N-Acetyl-L-aspartate. ATP + N-Acetyl-L-aspartate + L-Glutamate <=> ADP + Orthophosphate + N-Acetylaspartylglutamate (R10678, EC 6.3.2.41). Catalysed by beta-citrylglutamate/N-acetylaspartylglutamate synthase: RIMKLB.
* N-Acetylaspartylglutamate <=> N-Acetyl-L-aspartate. N-Acetylaspartylglutamate + H2O <=> N-Acetyl-L-aspartate + L-Glutamate (R10687, EC 3.4.17.21). Catalysed by glutamate carboxypeptidase II (folate hydrolase 1): 106853983.
* Very-long-chain (3R)-3-hydroxyacyl-CoA <=> Very-long-chain 3-oxoacyl-CoA. Very-long-chain (3R)-3-hydroxyacyl-CoA + NADP+ <=> Very-long-chain 3-oxoacyl-CoA + NADPH + H+ (R10826, EC 1.1.1.330). Catalysed by 17beta-estradiol 17-dehydrogenase / very-long-chain 3-oxoacyl-CoA reductase: HSD17B12.
* Very-long-chain (3R)-3-hydroxyacyl-CoA <=> Very-long-chain trans-2,3-dehydroacyl-CoA. Very-long-chain (3R)-3-hydroxyacyl-CoA <=> Very-long-chain trans-2,3-dehydroacyl-CoA + H2O (R10827, EC 4.2.1.134). Catalysed by very-long-chain (3R)-3-hydroxyacyl-CoA dehydratase: HACD4 (106849633), HACD2 (106850451), HACD3 (106852156), HACD1 (106863722).
* 1-Phosphatidyl-1D-myo-inositol 3,5-bisphosphate <=> 1-Phosphatidyl-1D-myo-inositol 5-phosphate. 1-Phosphatidyl-1D-myo-inositol 3,5-bisphosphate + H2O <=> 1-Phosphatidyl-1D-myo-inositol 5-phosphate + Orthophosphate (R10928, EC 3.1.3.95). Catalysed by myotubularin: MTM1; myotubularin-related protein 1/2: MTMR2 (106853971), MTMR1 (106856293); myotubularin-related protein 3/4: MTMR4 (106856270), MTMR3 (106864973); myotubularin-related protein 6/7/8: MTMR7 (106851488), MTMR8 (106853750), MTMR6 (106855216); myotubularin-related protein 14: MTMR14 (106850842).
* 1-Phosphatidyl-1D-myo-inositol 5-phosphate <=> 1-Phosphatidyl-D-myo-inositol 4,5-bisphosphate. ATP + 1-Phosphatidyl-1D-myo-inositol 5-phosphate <=> ADP + 1-Phosphatidyl-D-myo-inositol 4,5-bisphosphate (R05803, EC 2.7.1.149). Catalysed by 1-phosphatidylinositol-5-phosphate 4-kinase: PIP4K2A (106856674), PIP4K2B (106858591), PIP4K2C (106862677).
* (S)-2-Aminobutanoate <=> 2-Oxobutanoate. (S)-2-Aminobutanoate + 2-Oxoglutarate <=> 2-Oxobutanoate + L-Glutamate (R10991, EC 2.6.1.42). Catalysed by branched-chain amino acid aminotransferase: BCAT1.
* (S)-2-Aminobutanoate <=> 2-Oxobutanoate. L-Alanine + 2-Oxobutanoate <=> Pyruvate + (S)-2-Aminobutanoate (R10992, EC 2.6.1.44). Catalysed by alanine-glyoxylate transaminase / (R)-3-amino-2-methylpropionate-pyruvate transaminase: AGXT2.
* (S)-2-Aminobutanoate <=> gamma-L-Glutamyl-L-2-aminobutyrate. ATP + L-Glutamate + (S)-2-Aminobutanoate <=> ADP + Orthophosphate + gamma-L-Glutamyl-L-2-aminobutyrate (R10993, EC 6.3.2.2). Catalysed by glutamate---cysteine ligase catalytic subunit: GCLC; glutamate---cysteine ligase regulatory subunit: GCLM.
* gamma-L-Glutamyl-L-2-aminobutyrate <=> Ophthalmate. ATP + gamma-L-Glutamyl-L-2-aminobutyrate + Glycine <=> ADP + Orthophosphate + Ophthalmate (R10994, EC 6.3.2.3). Catalysed by glutathione synthase: GSS.
* 1-Phosphatidyl-1D-myo-inositol 3,5-bisphosphate <=> 1-Phosphatidyl-1D-myo-inositol 3-phosphate. 1-Phosphatidyl-1D-myo-inositol 3,5-bisphosphate + H2O <=> 1-Phosphatidyl-1D-myo-inositol 3-phosphate + Orthophosphate (R12124, EC 3.1.3.-). Catalysed by phosphatidylinositol 3,5-bisphosphate 5-phosphatase: FIG4 (106855004).
* Polyprenol <=> Dolichol. Dolichol + NADP+ <=> Polyprenol + NADPH + H+ (R12299, EC 1.3.1.94). Catalysed by 3-oxo-5-alpha-steroid 4-dehydrogenase 3 / polyprenol reductase: SRD5A3.
* Dolichol <=> Dolichyl phosphate. CTP + Dolichol <=> CDP + Dolichyl phosphate (R01018, EC 2.7.1.108). Catalysed by dolichol kinase: DOLK (106851402).
* Dolichol <=> Dolichal. Dolichol + NADP+ <=> Dolichal + NADPH + H+ (R13403, EC 1.1.1.441). Catalysed by polyprenol dehydrogenase [NAD(P)H]: DHRSX (106862870).
* Dolichal <=> ditrans,polycis-Polyprenal. Dolichal + NADP+ <=> ditrans,polycis-Polyprenal + NADPH + H+ (R13444, EC 1.3.1.94). Catalysed by 3-oxo-5-alpha-steroid 4-dehydrogenase 3 / polyprenol reductase: SRD5A3.
* C22972 <=> C22966 + Hexadecanoic acid. C22972 + H2O <=> C22966 + Hexadecanoic acid (R12687, EC 3.-.-.-). Catalysed by GPI inositol-deacylase: PGAP1.
* C22966 <=> C22967. C22966 + H2O <=> C22967 + Unsaturated fatty acid (R13395, EC 3.1.1.-). Catalysed by post-GPI attachment to proteins factor 3: PGAP3.
* Daidzin <=> Daidzein. Daidzin + H2O <=> Daidzein + beta-D-Glucose (R13051, EC 3.2.1.21). Catalysed by beta-glucosidase: 106856133.
* Globo-H <=> Globo-A. Globo-H + UDP-N-acetyl-D-galactosamine <=> Globo-A + UDP (R13171, EC 2.4.1.40). Catalysed by histo-blood group ABO system transferase: 106863999.
* Globo-H <=> Globo-B. Globo-H + UDP-D-galactose <=> Globo-B + UDP (R13172, EC 2.4.1.37). Catalysed by histo-blood group ABO system transferase: 106863999.
* 5alpha-Pregnane-3,20-dione <=> 5alpha-Pregnan-17alpha-ol-3,20-dione. 5alpha-Pregnane-3,20-dione + [Reduced NADPH---hemoprotein reductase] + Oxygen <=> 5alpha-Pregnan-17alpha-ol-3,20-dione + [Oxidized NADPH---hemoprotein reductase] + H2O (R13212, EC 1.14.14.19). Catalysed by steroid 17alpha-monooxygenase / 17alpha-hydroxyprogesterone deacetylase: CYP17A1.
* (GalNAc)1 (GlcN)1 (Man)3 (EtN)2 (P)2 (protein)1 (Ino-P)1 <=> (Gal)1 (GalNAc)1 (GlcN)1 (Man)3 (EtN)2 (P)2 (protein)1 (Ino-P)1. UDP-D-galactose + G13350 <=> UDP + G13351 (R13391, EC 2.4.1.62). Catalysed by ganglioside galactosyltransferase: B3GALT4.
* Polyprenol <=> ditrans,polycis-Polyprenal. Polyprenol + NAD+ <=> ditrans,polycis-Polyprenal + NADH + H+ (R13402, EC 1.1.1.441). Catalysed by polyprenol dehydrogenase [NAD(P)H]: DHRSX.
* 21-Deoxycortisol <=> 11beta-Hydroxyandrost-4-ene-3,17-dione. 21-Deoxycortisol + [Reduced NADPH---hemoprotein reductase] + Oxygen <=> 11beta-Hydroxyandrost-4-ene-3,17-dione + Acetate + [Oxidized NADPH---hemoprotein reductase] + H2O (R13460, EC 1.14.14.32). Catalysed by steroid 17alpha-monooxygenase / 17alpha-hydroxyprogesterone deacetylase: CYP17A1.
* Acyl-[acyl-carrier protein] + Malonyl-[acyl-carrier protein] <=> 3-Oxoacyl-[acyl-carrier protein] + CO2 + Acyl-carrier protein (R02768, EC 2.3.1.179). Catalysed by 3-oxoacyl-[acyl-carrier-protein] synthase II: OXSM.

Other genes on the map
* UQCRFS1 (106856754): cytochrome b-c1 complex subunit Rieske, mitochondrial [K00411; EC 7.1.1.8]
* UQCRC1 (106861824): ubiquinol-cytochrome c reductase core subunit 1 [K00414]
* UQCRC2 (106848928): ubiquinol-cytochrome c reductase core subunit 2 [K00415]
* UQCRH (106850596): ubiquinol-cytochrome c reductase subunit 6 [K00416]
* UQCRB (106855257): ubiquinol-cytochrome c reductase subunit 7 [K00417]
* UQCRQ (106860486): ubiquinol-cytochrome c reductase subunit 8 [K00418]
* UQCR10 (106864970): ubiquinol-cytochrome c reductase subunit 9 [K00419]
* UQCR11 (106858021): ubiquinol-cytochrome c reductase subunit 10 [K00420]
* SCD (106852649): acyl-CoA desaturase [K00507; EC 1.14.19.1]
* SCD5 (106855700): stearoyl-CoA desaturase 5 [K00507; EC 1.14.19.1]
* B3GAT1 (106857471): galactosylgalactosylxylosylprotein 3-beta-glucuronosyltransferase 1 isoform X1 [K00735; EC 2.4.1.135]
* 106861696: galactosylgalactosylxylosylprotein 3-beta-glucuronosyltransferase 1-like [K00735; EC 2.4.1.135]
* ST6GAL2 (106863904): beta-galactoside alpha-2,6-sialyltransferase 2 [K00779; EC 2.4.3.1]
* ATP4A (106864376): potassium-transporting ATPase alpha chain 1 [K01542; EC 7.2.2.19]
* ATP4B (106858435): potassium-transporting ATPase subunit beta [K01543; EC 7.2.2.19]
* ATP12A (106857469): potassium-transporting ATPase alpha chain 2 [K01544; EC 7.2.2.19]
* GLCE (106860151): D-glucuronyl C5-epimerase [K01793; EC 5.1.3.17]
* ATP5PB (106863043): F-type H+-transporting ATPase subunit b [K02127]
* ATP5MC3 (106855507): F-type H+-transporting ATPase subunit c [K02128]
* ATP5MC1 (106863610): F-type H+-transporting ATPase subunit c [K02128]
* ATP5ME (106856795): F-type H+-transporting ATPase subunit e [K02129]
* ATP5MF (106849905): F-type H+-transporting ATPase subunit f [K02130]
* ATP5PF (106859399): F-type H+-transporting ATPase subunit 6 [K02131]
* ATP5F1A (106865033): F-type H+-transporting ATPase subunit alpha [K02132]
* ATP5F1B (106863176): ATP synthase subunit beta, mitochondrial [K02133; EC 7.1.2.2]
* ATP5F1D (106857098): F-type H+-transporting ATPase subunit delta [K02134]
* ATP5F1E (106851708): F-type H+-transporting ATPase subunit epsilon [K02135]
* ATP5F1C (106858215): F-type H+-transporting ATPase subunit gamma [K02136]
* ATP5PO (106863528): F-type H+-transporting ATPase subunit O [K02137]
* ATP5PD (106854341): F-type H+-transporting ATPase subunit d [K02138]
* ATP5MG (106858209): F-type H+-transporting ATPase subunit g [K02140]
* ATP6V1H (106856351): V-type H+-transporting ATPase subunit H [K02144]
* ATP6V1A (106857856): V-type proton ATPase catalytic subunit A [K02145; EC 7.1.2.2]
* 106863865: V-type proton ATPase catalytic subunit A-like [K02145; EC 7.1.2.2]
* ATP6V0D2 (106849881): V-type H+-transporting ATPase subunit d [K02146]
* ATP6V0D1 (106855806): V-type H+-transporting ATPase subunit d [K02146]
* ATP6V1B1 (106861242): V-type H+-transporting ATPase subunit B [K02147]
* ATP6V1B2 (106863073): V-type H+-transporting ATPase subunit B [K02147]
* ATP6V1C1 (106855040): V-type H+-transporting ATPase subunit C [K02148]
* ATP6V1C2 (106865111): V-type H+-transporting ATPase subunit C [K02148]
* ATP6V1D (106849055): V-type H+-transporting ATPase subunit D [K02149]
* ATP6V1E1 (106849435): V-type H+-transporting ATPase subunit E [K02150]
* ATP6V1F (106862033): V-type H+-transporting ATPase subunit F [K02151]
* ATP6V1G1 (106856017): V-type H+-transporting ATPase subunit G [K02152]
* ATP6V1G3 (106857341): V-type H+-transporting ATPase subunit G [K02152]
* ATP6V0E1 (106852966): V-type H+-transporting ATPase subunit e [K02153]
* ATP6V0E2 (106859019): V-type H+-transporting ATPase subunit e [K02153]
* ATP6V0A2 (106852450): V-type H+-transporting ATPase subunit a [K02154]
* ATP6V0A4 (106853668): V-type H+-transporting ATPase subunit a [K02154]
* TCIRG1 (106854802): V-type H+-transporting ATPase subunit a [K02154]
* ATP6V0A1 (106858637): V-type H+-transporting ATPase subunit a [K02154]
* ATP6V0C (106861686): V-type H+-transporting ATPase 16kDa proteolipid subunit [K02155]
* COX11 (106854286): cytochrome c oxidase assembly protein subunit 11 [K02258]
* COX17 (106860842): cytochrome c oxidase assembly protein subunit 17 [K02260]
* COX4I1 (106852098): cytochrome c oxidase subunit 4 [K02263]
* COX5A (106854964): cytochrome c oxidase subunit 5a [K02264]
* COX5B (106862422): cytochrome c oxidase subunit 5b [K02265]
* COX6A1 (106864904): cytochrome c oxidase subunit 6a [K02266]
* COX6C (106855262): cytochrome c oxidase subunit 6c [K02268]
* COX7B (106853698): cytochrome c oxidase subunit 7b [K02271]
* COX7C (106862713): cytochrome c oxidase subunit 7c [K02272]
* GNPDA2 (106850050): glucosamine-6-phosphate isomerase 2 isoform X1 [K02564; EC 3.5.99.6]
* GNPDA1 (106860469): glucosamine-6-phosphate isomerase 1 isoform X1 [K02564; EC 3.5.99.6]
* NDST1 (106859577): bifunctional heparan sulfate N-deacetylase\/N-sulfotransferase 1 [K02576; EC 3.5.1.-, 2.8.2.8]
* NDST2 (106855326): bifunctional heparan sulfate N-deacetylase\/N-sulfotransferase 2 isoform X1 [K02577; EC 3.5.1.-, 2.8.2.8]
* 106860200: bifunctional heparan sulfate N-deacetylase\/N-sulfotransferase 3 [K02578; EC 3.5.1.-, 2.8.2.8]
* NDST4 (106860202): bifunctional heparan sulfate N-deacetylase\/N-sulfotransferase 4 [K02579; EC 3.5.1.-, 2.8.2.8]
* SLC33A1 (106859116): MFS transporter, PAT family, solute carrier family 33 (acetyl-CoA transportor), member 1 [K03372; EC 2.3.1.-]
* ATP6V0B (106850636): V-type H+-transporting ATPase 21kDa proteolipid subunit [K03661]
* ATP6AP1 (106854074): V-type H+-transporting ATPase S1 subunit [K03662]
* ST3GAL6 (106854578): type 2 lactosamine alpha-2,3-sialyltransferase isoform X1 [K03792; EC 2.4.3.6]
* NDUFS4 (106861368): NADH dehydrogenase (ubiquinone) Fe-S protein 4 [K03937]
* NDUFS5 (106858744): NADH dehydrogenase (ubiquinone) Fe-S protein 5 [K03938]
* NDUFS6 (106855668): NADH dehydrogenase (ubiquinone) Fe-S protein 6 [K03939]
* NDUFV3 (106853483): NADH dehydrogenase (ubiquinone) flavoprotein 3 [K03944]
* NDUFA1 (106859405): NADH dehydrogenase (ubiquinone) 1 alpha subcomplex subunit 1 [K03945]
* NDUFA2 (106860041): NADH dehydrogenase (ubiquinone) 1 alpha subcomplex subunit 2 [K03946]
* COXFA4 (106854528): NADH dehydrogenase (ubiquinone) 1 alpha subcomplex subunit 4 [K03948]
* COXFA4L2 (106863164): NADH dehydrogenase (ubiquinone) 1 alpha subcomplex subunit 4 [K03948]
* NDUFA5 (106854084): NADH dehydrogenase (ubiquinone) 1 alpha subcomplex subunit 5 [K03949]
* NDUFA6 (106856934): NADH dehydrogenase (ubiquinone) 1 alpha subcomplex subunit 6 [K03950]
* NDUFA7 (106857962): NADH dehydrogenase (ubiquinone) 1 alpha subcomplex subunit 7 [K03951]
* NDUFA8 (106855437): NADH dehydrogenase (ubiquinone) 1 alpha subcomplex subunit 8 [K03952]
* NDUFA9 (106855951): NADH dehydrogenase (ubiquinone) 1 alpha subcomplex subunit 9 [K03953]
* NDUFA10 (106861493): NADH dehydrogenase (ubiquinone) 1 alpha subcomplex subunit 10 [K03954]
* NDUFAB1 (106859318): NADH dehydrogenase (ubiquinone) 1 alpha/beta subcomplex 1, acyl-carrier protein [K03955]
* NDUFA11 (106857977): NADH dehydrogenase (ubiquinone) 1 alpha subcomplex subunit 11 [K03956]
* NDUFB1 (106849343): NADH dehydrogenase (ubiquinone) 1 beta subcomplex subunit 1 [K03957]
* NDUFB2 (106849399): NADH dehydrogenase (ubiquinone) 1 beta subcomplex subunit 2 [K03958]
* NDUFB3 (106855110): NADH dehydrogenase (ubiquinone) 1 beta subcomplex subunit 3 [K03959]
* NDUFB4 (106860835): NADH dehydrogenase (ubiquinone) 1 beta subcomplex subunit 4 [K03960]
* NDUFB5 (106850315): NADH dehydrogenase (ubiquinone) 1 beta subcomplex subunit 5 [K03961]
* NDUFB6 (106860600): NADH dehydrogenase (ubiquinone) 1 beta subcomplex subunit 6 [K03962]
* NDUFB8 (106852616): NADH dehydrogenase (ubiquinone) 1 beta subcomplex subunit 8 [K03964]
* NDUFB9 (106849512): NADH dehydrogenase (ubiquinone) 1 beta subcomplex subunit 9 [K03965]
* NDUFB10 (106859265): NADH dehydrogenase (ubiquinone) 1 beta subcomplex subunit 10 [K03966]
* NDUFC1 (106864039): NADH dehydrogenase (ubiquinone) 1 subunit C1 [K03967]
* NDUFC2 (106852856): NADH dehydrogenase (ubiquinone) 1 subunit C2 [K03968]
* PIGK (106850660): GPI-anchor transamidase subunit K [K05290]
* PIGS (106853330): GPI-anchor transamidase subunit S [K05291]
* PIGT (106857768): GPI-anchor transamidase subunit T [K05292]
* PIGU (106859193): GPI-anchor transamidase subunit U [K05293]
* CYCS (106864714): cytochrome c [K08738]
* B4GALNT3 (106849352): beta-1,4-N-acetylgalactosaminyltransferase 3 [K09656; EC 2.4.1.244]
* B4GALNT4 (106854721): LOW QUALITY PROTEIN: N-acetyl-beta-glucosaminyl-glycoprotein 4-beta-N-acetylgalactosaminyltransferase 1 [K09657; EC 2.4.1.244]
* CHST8 (106856509): carbohydrate 4-sulfotransferase 8 [K09672; EC 2.8.2.-]
* CHST9 (106851967): carbohydrate 4-sulfotransferase 9 [K09673; EC 2.8.2.-]

The pathway described above: Metabolic pathways - Sturnus vulgaris (common starling)
KEGG pathway svg01100
